One subsystem of Gut microbiome atlas model msp_0258, a genome-scale metabolic model of Firmicutes bacterium CAG:102 (metagenomic species pangenome msp_0258): 4 reactions.
The model file names no subsystems; reactions are grouped by the subsystem or pathway that their identifiers have in BiGG, VMH, KEGG or MetaCyc, so a group may be only a fragment of its pathway.

- ATP + D-Glucose -> ADP + D-glucose-6-phosphate in the cytosol. ATP:D-glucose 6-phosphotransferase (EC 2.7.1.1, 2.7.1.2), no gene assigned.
- NADH + H+ + 2-Inosose -> NAD + L-Inositol in the cytosol. myo-Inositol:NAD+ 2-oxidoreductase (EC 1.1.1.18), no gene assigned.
- H2O + Inositol 3-phosphate -> Phosphate + H+ + L-Inositol in the cytosol. 1D-myo-Inositol 3-phosphate phosphahydrolase (EC 3.1.3.25), no gene assigned.
- Glucose-1-phosphate + TTP <-> PPi + dTDPglucose in the cytosol. dTTP:alpha-D-glucose-1-phosphate thymidylyltransferase (EC 2.7.7.24, 2.7.7.33), no gene assigned.

Subsystem: Streptomycin biosynthesis